ML_bin_26_pep (JianfengLiu1/Biohydrogen_GEMs_iMeta): Cysteine Metabolism
Organism: an organism or community that the file does not name
5 reactions and 7 genes.
The model file names no subsystems; reactions are grouped by the subsystem or pathway that their identifiers have in BiGG, VMH, KEGG or MetaCyc, so a group may be only a fragment of its pathway.

1. Alanyl aminopeptidase (cys-gly) (AMPTASECG), EC 3.4.11.1, 3.4.11.2, 3.4.11.23, 3.4.13.-, 3.4.13.18
   Cys Gly + H2O -> L-Cysteine + Glycine  (cytosol)
   Genes: ML_bin_26_GM001334 or ML_bin_26_GM002435

2. Cysteine Desulfhydrase (CYSDS), EC 4.4.1.1, 4.4.1.28, 4.4.1.8
   L-Cysteine + H2O -> Hydrogen sulfide + Ammonium + Pyruvate  (cytosol)
   Genes: ML_bin_26_GM001140 or ML_bin_26_GM001141

3. Cysteine synthase (CYSS), EC 2.5.1.47, 2.5.1.65
   O-Acetyl-L-serine + Hydrogen sulfide -> Acetate + L-Cysteine + H+  (cytosol)
   Genes: ML_bin_26_GM001138

4. 3',5'-bisphosphate nucleotidase (BPNT), EC 3.1.3.7, 3.1.3.97
   H2O + Adenosine 3',5'-bisphosphate -> AMP + Phosphate  (cytosol)
   Genes: ML_bin_26_GM001500

5. Serine O-acetyltransferase (SERAT), EC 2.3.1.30
   Acetyl-CoA + L-Serine <-> O-Acetyl-L-serine + Coenzyme A  (cytosol)
   Genes: ML_bin_26_GM000610